A KEGG organism pathway
Organism: Stigmatella aurantiaca (Prokaryotes > Bacteria > Myxococcota > Stigmatella) (part 1 of 9)
Derived from the reference map by orthology, which does not show that the pathway is active here.

## Reaction sequence 1
(1) Acetyl-[acyl-carrier protein] + Malonyl-[acyl-carrier protein] <=> Acetoacetyl-[acp]. Acetyl-[acyl-carrier protein] + Malonyl-[acyl-carrier protein] <=> Acetoacetyl-[acp] + CO2 + Acyl-carrier protein (R04355, EC 2.3.1.179). Catalysed by 3-oxoacyl-[acyl-carrier-protein] synthase II: STAUR_2765, STAUR_4840, STAUR_5339, fabF (STAUR_5618), STAUR_6538.
(2) Acetoacetyl-[acp] <=> (3R)-3-Hydroxybutanoyl-[acyl-carrier protein]. (3R)-3-Hydroxybutanoyl-[acyl-carrier protein] + NADP+ <=> Acetoacetyl-[acp] + NADPH + H+ (R04533, EC 1.1.1.100). Catalysed by 3-oxoacyl-[acyl-carrier protein] reductase: STAUR_0276, STAUR_2087, STAUR_2729, STAUR_2769, STAUR_4743, fabG (STAUR_5620).
(3) (3R)-3-Hydroxybutanoyl-[acyl-carrier protein] <=> But-2-enoyl-[acyl-carrier protein]. (3R)-3-Hydroxybutanoyl-[acyl-carrier protein] <=> But-2-enoyl-[acyl-carrier protein] + H2O (R04428, EC 4.2.1.59). Catalysed by 3-hydroxyacyl-[acyl-carrier-protein] dehydratase: STAUR_2764, fabZ (STAUR_5575).
(4) But-2-enoyl-[acyl-carrier protein] <=> Butyryl-[acp]. Butyryl-[acp] + NADP+ <=> But-2-enoyl-[acyl-carrier protein] + NADPH + H+ (R04430, EC 1.3.1.104). Catalysed by enoyl-[acyl-carrier protein] reductase III: STAUR_4694, STAUR_7038.
(5) Butyryl-[acp] + Malonyl-[acyl-carrier protein] <=> 3-Oxohexanoyl-[acp]. Butyryl-[acp] + Malonyl-[acyl-carrier protein] <=> 3-Oxohexanoyl-[acp] + CO2 + Acyl-carrier protein (R04952, EC 2.3.1.179). Catalysed by 3-oxoacyl-[acyl-carrier-protein] synthase II: STAUR_2765, STAUR_4840, STAUR_5339, fabF, STAUR_6538.
(6) 3-Oxohexanoyl-[acp] <=> (3R)-3-Hydroxyhexanoyl-[acyl-carrier protein]. (3R)-3-Hydroxyhexanoyl-[acyl-carrier protein] + NADP+ <=> 3-Oxohexanoyl-[acp] + NADPH + H+ (R04953, EC 1.1.1.100). Catalysed by 3-oxoacyl-[acyl-carrier protein] reductase: STAUR_0276, STAUR_2087, STAUR_2729, STAUR_2769, STAUR_4743, fabG.
(7) (3R)-3-Hydroxyhexanoyl-[acyl-carrier protein] <=> trans-Hex-2-enoyl-[acp]. (3R)-3-Hydroxyhexanoyl-[acyl-carrier protein] <=> trans-Hex-2-enoyl-[acp] + H2O (R04954, EC 4.2.1.59). Catalysed by 3-hydroxyacyl-[acyl-carrier-protein] dehydratase: STAUR_2764, fabZ.
(8) trans-Hex-2-enoyl-[acp] <=> Hexanoyl-[acp]. Hexanoyl-[acp] + NADP+ <=> trans-Hex-2-enoyl-[acp] + NADPH + H+ (R04956, EC 1.3.1.104). Catalysed by enoyl-[acyl-carrier protein] reductase III: STAUR_4694, STAUR_7038.
(9) Hexanoyl-[acp] + Malonyl-[acyl-carrier protein] <=> 3-Oxooctanoyl-[acp]. Hexanoyl-[acp] + Malonyl-[acyl-carrier protein] <=> 3-Oxooctanoyl-[acp] + CO2 + Acyl-carrier protein (R04957, EC 2.3.1.179). Catalysed by 3-oxoacyl-[acyl-carrier-protein] synthase II: STAUR_2765, STAUR_4840, STAUR_5339, fabF, STAUR_6538.
(10) 3-Oxooctanoyl-[acp] <=> (3R)-3-Hydroxyoctanoyl-[acyl-carrier protein]. (3R)-3-Hydroxyoctanoyl-[acyl-carrier protein] + NADP+ <=> 3-Oxooctanoyl-[acp] + NADPH + H+ (R04536, EC 1.1.1.100). Catalysed by 3-oxoacyl-[acyl-carrier protein] reductase: STAUR_0276, STAUR_2087, STAUR_2729, STAUR_2769, STAUR_4743, fabG.
(11) (3R)-3-Hydroxyoctanoyl-[acyl-carrier protein] <=> trans-Oct-2-enoyl-[acp]. (3R)-3-Hydroxyoctanoyl-[acyl-carrier protein] <=> trans-Oct-2-enoyl-[acp] + H2O (R04537, EC 4.2.1.59). Catalysed by 3-hydroxyacyl-[acyl-carrier-protein] dehydratase: STAUR_2764, fabZ.
(12) trans-Oct-2-enoyl-[acp] <=> Octanoyl-[acp]. Octanoyl-[acp] + NADP+ <=> trans-Oct-2-enoyl-[acp] + NADPH + H+ (R04959, EC 1.3.1.104). Catalysed by enoyl-[acyl-carrier protein] reductase III: STAUR_4694, STAUR_7038.
(13) Octanoyl-[acp] + Malonyl-[acyl-carrier protein] <=> 3-Oxodecanoyl-[acp]. Octanoyl-[acp] + Malonyl-[acyl-carrier protein] <=> 3-Oxodecanoyl-[acp] + CO2 + Acyl-carrier protein (R04960, EC 2.3.1.179). Catalysed by 3-oxoacyl-[acyl-carrier-protein] synthase II: STAUR_2765, STAUR_4840, STAUR_5339, fabF, STAUR_6538.
(14) 3-Oxodecanoyl-[acp] <=> (3R)-3-Hydroxydecanoyl-[acyl-carrier protein]. (3R)-3-Hydroxydecanoyl-[acyl-carrier protein] + NADP+ <=> 3-Oxodecanoyl-[acp] + NADPH (R04534, EC 1.1.1.100). Catalysed by 3-oxoacyl-[acyl-carrier protein] reductase: STAUR_0276, STAUR_2087, STAUR_2729, STAUR_2769, STAUR_4743, fabG.
(15) (3R)-3-Hydroxydecanoyl-[acyl-carrier protein] <=> trans-Dec-2-enoyl-[acp]. (3R)-3-Hydroxydecanoyl-[acyl-carrier protein] <=> trans-Dec-2-enoyl-[acp] + H2O (R04535, EC 4.2.1.59). Catalysed by 3-hydroxyacyl-[acyl-carrier-protein] dehydratase: STAUR_2764, fabZ.
(16) trans-Dec-2-enoyl-[acp] <=> Decanoyl-[acp]. Decanoyl-[acp] + NADP+ <=> trans-Dec-2-enoyl-[acp] + NADPH + H+ (R04962, EC 1.3.1.104). Catalysed by enoyl-[acyl-carrier protein] reductase III: STAUR_4694, STAUR_7038.
(17) Decanoyl-[acp] + Malonyl-[acyl-carrier protein] <=> 3-Oxododecanoyl-[acp]. Decanoyl-[acp] + Malonyl-[acyl-carrier protein] <=> 3-Oxododecanoyl-[acp] + CO2 + Acyl-carrier protein (R04963, EC 2.3.1.179). Catalysed by 3-oxoacyl-[acyl-carrier-protein] synthase II: STAUR_2765, STAUR_4840, STAUR_5339, fabF, STAUR_6538.
(18) 3-Oxododecanoyl-[acp] <=> (3R)-3-Hydroxydodecanoyl-[acyl-carrier protein]. (3R)-3-Hydroxydodecanoyl-[acyl-carrier protein] + NADP+ <=> 3-Oxododecanoyl-[acp] + NADPH + H+ (R04964, EC 1.1.1.100). Catalysed by 3-oxoacyl-[acyl-carrier protein] reductase: STAUR_0276, STAUR_2087, STAUR_2729, STAUR_2769, STAUR_4743, fabG.
(19) (3R)-3-Hydroxydodecanoyl-[acyl-carrier protein] <=> trans-Dodec-2-enoyl-[acp]. (3R)-3-Hydroxydodecanoyl-[acyl-carrier protein] <=> trans-Dodec-2-enoyl-[acp] + H2O (R04965, EC 4.2.1.59). Catalysed by 3-hydroxyacyl-[acyl-carrier-protein] dehydratase: STAUR_2764, fabZ.
(20) trans-Dodec-2-enoyl-[acp] <=> Dodecanoyl-[acyl-carrier protein]. Dodecanoyl-[acyl-carrier protein] + NADP+ <=> trans-Dodec-2-enoyl-[acp] + NADPH + H+ (R04725, EC 1.3.1.104). Catalysed by enoyl-[acyl-carrier protein] reductase III: STAUR_4694, STAUR_7038.
(21) Dodecanoyl-[acyl-carrier protein] + Malonyl-[acyl-carrier protein] <=> 3-Oxotetradecanoyl-[acp]. Dodecanoyl-[acyl-carrier protein] + Malonyl-[acyl-carrier protein] <=> 3-Oxotetradecanoyl-[acp] + CO2 + Acyl-carrier protein (R04726, EC 2.3.1.179). Catalysed by 3-oxoacyl-[acyl-carrier-protein] synthase II: STAUR_2765, STAUR_4840, STAUR_5339, fabF, STAUR_6538.
(22) 3-Oxotetradecanoyl-[acp] <=> (3R)-3-Hydroxytetradecanoyl-[acyl-carrier protein]. (3R)-3-Hydroxytetradecanoyl-[acyl-carrier protein] + NADP+ <=> 3-Oxotetradecanoyl-[acp] + NADPH + H+ (R04566, EC 1.1.1.100). Catalysed by 3-oxoacyl-[acyl-carrier protein] reductase: STAUR_0276, STAUR_2087, STAUR_2729, STAUR_2769, STAUR_4743, fabG.
(23) (3R)-3-Hydroxytetradecanoyl-[acyl-carrier protein] <=> trans-Tetradec-2-enoyl-[acp]. (3R)-3-Hydroxytetradecanoyl-[acyl-carrier protein] <=> trans-Tetradec-2-enoyl-[acp] + H2O (R04568, EC 4.2.1.59). Catalysed by 3-hydroxyacyl-[acyl-carrier-protein] dehydratase: STAUR_2764, fabZ.
(24) trans-Tetradec-2-enoyl-[acp] <=> Tetradecanoyl-[acp]. Tetradecanoyl-[acp] + NADP+ <=> trans-Tetradec-2-enoyl-[acp] + NADPH + H+ (R04967, EC 1.3.1.104). Catalysed by enoyl-[acyl-carrier protein] reductase III: STAUR_4694, STAUR_7038.
(25) Tetradecanoyl-[acp] + Malonyl-[acyl-carrier protein] <=> 3-Oxohexadecanoyl-[acp]. Tetradecanoyl-[acp] + Malonyl-[acyl-carrier protein] <=> 3-Oxohexadecanoyl-[acp] + CO2 + Acyl-carrier protein (R04968, EC 2.3.1.179). Catalysed by 3-oxoacyl-[acyl-carrier-protein] synthase II: STAUR_2765, STAUR_4840, STAUR_5339, fabF, STAUR_6538.
(26) 3-Oxohexadecanoyl-[acp] <=> (3R)-3-Hydroxypalmitoyl-[acyl-carrier protein]. (3R)-3-Hydroxypalmitoyl-[acyl-carrier protein] + NADP+ <=> 3-Oxohexadecanoyl-[acp] + NADPH + H+ (R04543, EC 1.1.1.100). Catalysed by 3-oxoacyl-[acyl-carrier protein] reductase: STAUR_0276, STAUR_2087, STAUR_2729, STAUR_2769, STAUR_4743, fabG.
(27) (3R)-3-Hydroxypalmitoyl-[acyl-carrier protein] <=> trans-Hexadec-2-enoyl-[acp]. (3R)-3-Hydroxypalmitoyl-[acyl-carrier protein] <=> trans-Hexadec-2-enoyl-[acp] + H2O (R04544, EC 4.2.1.59). Catalysed by 3-hydroxyacyl-[acyl-carrier-protein] dehydratase: STAUR_2764, fabZ.
(28) trans-Hexadec-2-enoyl-[acp] <=> Hexadecanoyl-[acp]. Hexadecanoyl-[acp] + NADP+ <=> trans-Hexadec-2-enoyl-[acp] + NADPH + H+ (R04970, EC 1.3.1.104). Catalysed by enoyl-[acyl-carrier protein] reductase III: STAUR_4694, STAUR_7038.

## Reaction sequence 2
(1) Palmitoyl-CoA <=> trans-Hexadec-2-enoyl-CoA. Palmitoyl-CoA + FAD <=> trans-Hexadec-2-enoyl-CoA + FADH2 (R01279, EC 1.3.3.6, 1.3.8.7). Catalysed by acyl-CoA oxidase: STAUR_7169; acyl-CoA dehydrogenase: STAUR_1559, STAUR_2944, STAUR_6588.
(2) trans-Hexadec-2-enoyl-CoA <=> (S)-3-Hydroxyhexadecanoyl-CoA. (S)-3-Hydroxyhexadecanoyl-CoA <=> trans-Hexadec-2-enoyl-CoA + H2O (R04738, EC 4.2.1.17). Catalysed by 3-hydroxyacyl-CoA dehydrogenase / enoyl-CoA hydratase / 3-hydroxybutyryl-CoA epimerase: fadJ (STAUR_6081).
(3) (S)-3-Hydroxyhexadecanoyl-CoA <=> 3-Oxopalmitoyl-CoA. (S)-3-Hydroxyhexadecanoyl-CoA + NAD+ <=> 3-Oxopalmitoyl-CoA + NADH + H+ (R04737, EC 1.1.1.35). Catalysed by 3-hydroxyacyl-CoA dehydrogenase / enoyl-CoA hydratase / 3-hydroxybutyryl-CoA epimerase: fadJ; 3-hydroxyacyl-CoA dehydrogenase: STAUR_5907.
(4) 3-Oxopalmitoyl-CoA <=> Tetradecanoyl-CoA + Acetyl-CoA. Tetradecanoyl-CoA + Acetyl-CoA <=> CoA + 3-Oxopalmitoyl-CoA (R03991, EC 2.3.1.16). Catalysed by acetyl-CoA acyltransferase: STAUR_5906, STAUR_6082.
(5) Tetradecanoyl-CoA <=> trans-Tetradec-2-enoyl-CoA. Tetradecanoyl-CoA + FAD <=> trans-Tetradec-2-enoyl-CoA + FADH2 (R03990, EC 1.3.3.6, 1.3.8.7). Catalysed by acyl-CoA oxidase: STAUR_7169; acyl-CoA dehydrogenase: STAUR_1559, STAUR_2944, STAUR_6588.
(6) trans-Tetradec-2-enoyl-CoA <=> (S)-3-Hydroxytetradecanoyl-CoA. (S)-3-Hydroxytetradecanoyl-CoA <=> trans-Tetradec-2-enoyl-CoA + H2O (R04740, EC 4.2.1.17). Catalysed by 3-hydroxyacyl-CoA dehydrogenase / enoyl-CoA hydratase / 3-hydroxybutyryl-CoA epimerase: fadJ.
(7) (S)-3-Hydroxytetradecanoyl-CoA <=> 3-Oxotetradecanoyl-CoA. (S)-3-Hydroxytetradecanoyl-CoA + NAD+ <=> 3-Oxotetradecanoyl-CoA + NADH (R04739, EC 1.1.1.35). Catalysed by 3-hydroxyacyl-CoA dehydrogenase / enoyl-CoA hydratase / 3-hydroxybutyryl-CoA epimerase: fadJ; 3-hydroxyacyl-CoA dehydrogenase: STAUR_5907.
(8) 3-Oxotetradecanoyl-CoA <=> Lauroyl-CoA + Acetyl-CoA. Lauroyl-CoA + Acetyl-CoA <=> CoA + 3-Oxotetradecanoyl-CoA (R03858, EC 2.3.1.16). Catalysed by acetyl-CoA acyltransferase: STAUR_5906, STAUR_6082.
(9) Lauroyl-CoA <=> 2-trans-Dodecenoyl-CoA. Lauroyl-CoA + FAD <=> 2-trans-Dodecenoyl-CoA + FADH2 (R03857, EC 1.3.3.6, 1.3.8.7). Catalysed by acyl-CoA oxidase: STAUR_7169; acyl-CoA dehydrogenase: STAUR_1559, STAUR_2944, STAUR_6588.
(10) 2-trans-Dodecenoyl-CoA <=> (S)-3-Hydroxydodecanoyl-CoA. (S)-3-Hydroxydodecanoyl-CoA <=> 2-trans-Dodecenoyl-CoA + H2O (R04170, EC 4.2.1.17). Catalysed by 3-hydroxyacyl-CoA dehydrogenase / enoyl-CoA hydratase / 3-hydroxybutyryl-CoA epimerase: fadJ.
(11) (S)-3-Hydroxydodecanoyl-CoA <=> 3-Oxododecanoyl-CoA. (S)-3-Hydroxydodecanoyl-CoA + NAD+ <=> 3-Oxododecanoyl-CoA + NADH + H+ (R04741, EC 1.1.1.35). Catalysed by 3-hydroxyacyl-CoA dehydrogenase / enoyl-CoA hydratase / 3-hydroxybutyryl-CoA epimerase: fadJ; 3-hydroxyacyl-CoA dehydrogenase: STAUR_5907.
(12) 3-Oxododecanoyl-CoA <=> Decanoyl-CoA + Acetyl-CoA. Decanoyl-CoA + Acetyl-CoA <=> CoA + 3-Oxododecanoyl-CoA (R04742, EC 2.3.1.16). Catalysed by acetyl-CoA acyltransferase: STAUR_5906, STAUR_6082.
(13) Decanoyl-CoA <=> trans-Dec-2-enoyl-CoA. Decanoyl-CoA + FAD <=> trans-Dec-2-enoyl-CoA + FADH2 (R04754, EC 1.3.3.6, 1.3.8.7). Catalysed by acyl-CoA oxidase: STAUR_7169; acyl-CoA dehydrogenase: STAUR_1559, STAUR_2944, STAUR_6588.
(14) trans-Dec-2-enoyl-CoA <=> (S)-Hydroxydecanoyl-CoA. (S)-Hydroxydecanoyl-CoA <=> trans-Dec-2-enoyl-CoA + H2O (R04744, EC 4.2.1.17). Catalysed by 3-hydroxyacyl-CoA dehydrogenase / enoyl-CoA hydratase / 3-hydroxybutyryl-CoA epimerase: fadJ.
(15) (S)-Hydroxydecanoyl-CoA <=> 3-Oxodecanoyl-CoA. (S)-Hydroxydecanoyl-CoA + NAD+ <=> 3-Oxodecanoyl-CoA + NADH + H+ (R04743, EC 1.1.1.35). Catalysed by 3-hydroxyacyl-CoA dehydrogenase: STAUR_5907.
(16) 3-Oxodecanoyl-CoA <=> Octanoyl-CoA + Acetyl-CoA. Octanoyl-CoA + Acetyl-CoA <=> CoA + 3-Oxodecanoyl-CoA (R03778, EC 2.3.1.16). Catalysed by acetyl-CoA acyltransferase: STAUR_5906, STAUR_6082.
(17) Octanoyl-CoA <=> trans-Oct-2-enoyl-CoA. Octanoyl-CoA + FAD <=> trans-Oct-2-enoyl-CoA + FADH2 (R03777, EC 1.3.3.6, 1.3.8.7). Catalysed by acyl-CoA oxidase: STAUR_7169; acyl-CoA dehydrogenase: STAUR_1559, STAUR_2944, STAUR_6588.
(18) trans-Oct-2-enoyl-CoA <=> (S)-3-Hydroxyoctanoyl-CoA. (S)-3-Hydroxyoctanoyl-CoA <=> trans-Oct-2-enoyl-CoA + H2O (R04746, EC 4.2.1.17). Catalysed by 3-hydroxyacyl-CoA dehydrogenase / enoyl-CoA hydratase / 3-hydroxybutyryl-CoA epimerase: fadJ.
(19) (S)-3-Hydroxyoctanoyl-CoA <=> 3-Oxooctanoyl-CoA. (S)-3-Hydroxyoctanoyl-CoA + NAD+ <=> 3-Oxooctanoyl-CoA + NADH + H+ (R04745, EC 1.1.1.35). Catalysed by 3-hydroxyacyl-CoA dehydrogenase / enoyl-CoA hydratase / 3-hydroxybutyryl-CoA epimerase: fadJ; 3-hydroxyacyl-CoA dehydrogenase: STAUR_5907.
(20) 3-Oxooctanoyl-CoA <=> Hexanoyl-CoA + Acetyl-CoA. Hexanoyl-CoA + Acetyl-CoA <=> CoA + 3-Oxooctanoyl-CoA (R04747, EC 2.3.1.16). Catalysed by acetyl-CoA acyltransferase: STAUR_5906, STAUR_6082.
(21) Hexanoyl-CoA <=> trans-Hex-2-enoyl-CoA. Hexanoyl-CoA + FAD <=> trans-Hex-2-enoyl-CoA + FADH2 (R04751, EC 1.3.3.6, 1.3.8.1, 1.3.8.7). Catalysed by acyl-CoA oxidase: STAUR_7169; butyryl-CoA dehydrogenase: STAUR_4348; acyl-CoA dehydrogenase: STAUR_1559, STAUR_2944, STAUR_6588.
(22) trans-Hex-2-enoyl-CoA <=> (S)-Hydroxyhexanoyl-CoA. (S)-Hydroxyhexanoyl-CoA <=> trans-Hex-2-enoyl-CoA + H2O (R04749, EC 4.2.1.17). Catalysed by 3-hydroxyacyl-CoA dehydrogenase / enoyl-CoA hydratase / 3-hydroxybutyryl-CoA epimerase: fadJ.
(23) (S)-Hydroxyhexanoyl-CoA <=> 3-Oxohexanoyl-CoA. (S)-Hydroxyhexanoyl-CoA + NAD+ <=> 3-Oxohexanoyl-CoA + NADH + H+ (R04748, EC 1.1.1.35). Catalysed by 3-hydroxyacyl-CoA dehydrogenase / enoyl-CoA hydratase / 3-hydroxybutyryl-CoA epimerase: fadJ; 3-hydroxyacyl-CoA dehydrogenase: STAUR_5907.
(24) 3-Oxohexanoyl-CoA <=> Butanoyl-CoA + Acetyl-CoA. Acetyl-CoA + Butanoyl-CoA <=> CoA + 3-Oxohexanoyl-CoA (R01177, EC 2.3.1.16, 2.3.1.9). Catalysed by acetyl-CoA C-acetyltransferase: STAUR_2080, STAUR_4335; acetyl-CoA acyltransferase: STAUR_5906, STAUR_6082.
(25) Butanoyl-CoA <=> Crotonoyl-CoA. Butanoyl-CoA + FAD <=> FADH2 + Crotonoyl-CoA (R01175, EC 1.3.3.6, 1.3.8.1, 1.3.8.7). Catalysed by acyl-CoA oxidase: STAUR_7169; butyryl-CoA dehydrogenase: STAUR_4348; acyl-CoA dehydrogenase: STAUR_1559, STAUR_2944, STAUR_6588.
(26) Crotonoyl-CoA <=> (S)-3-Hydroxybutanoyl-CoA. (S)-3-Hydroxybutanoyl-CoA <=> Crotonoyl-CoA + H2O (R03026, EC 4.2.1.150, 4.2.1.17). Catalysed by short-chain-enoyl-CoA hydratase: STAUR_4349; 3-hydroxyacyl-CoA dehydrogenase / enoyl-CoA hydratase / 3-hydroxybutyryl-CoA epimerase: fadJ.
(27) (S)-3-Hydroxybutanoyl-CoA <=> Acetoacetyl-CoA. (S)-3-Hydroxybutanoyl-CoA + NAD+ <=> Acetoacetyl-CoA + NADH + H+ (R01975, EC 1.1.1.35). Catalysed by 3-hydroxyacyl-CoA dehydrogenase / enoyl-CoA hydratase / 3-hydroxybutyryl-CoA epimerase: fadJ; 3-hydroxyacyl-CoA dehydrogenase: STAUR_5907.
(28) Acetoacetyl-CoA <=> Acetyl-CoA. 2 Acetyl-CoA <=> CoA + Acetoacetyl-CoA (R00238, EC 2.3.1.16, 2.3.1.9). Catalysed by acetyl-CoA C-acetyltransferase: STAUR_2080, STAUR_4335; acetyl-CoA acyltransferase: STAUR_5906, STAUR_6082.

## Reaction sequence 3
(1) Acetyl-CoA + Oxaloacetate <=> Citrate. Citrate + CoA <=> Acetyl-CoA + H2O + Oxaloacetate (R00351, EC 2.3.3.1). Catalysed by citrate synthase: gltA (STAUR_4039), STAUR_6701.
(2) Citrate <=> Isocitrate. Citrate <=> cis-Aconitate + H2O (R01325, EC 4.2.1.3). Catalysed by aconitate hydratase A / 2-methylisocitrate dehydratase: acnA (STAUR_2118). Then: Isocitrate <=> cis-Aconitate + H2O (R01900, EC 4.2.1.3). Catalysed by aconitate hydratase A / 2-methylisocitrate dehydratase: acnA. Alternatively: Citrate <=> Isocitrate (R01324, EC 4.2.1.3). Catalysed by aconitate hydratase A / 2-methylisocitrate dehydratase: acnA.
(3) Isocitrate <=> 2-Oxoglutarate. Isocitrate + NADP+ <=> Oxalosuccinate + NADPH + H+ (R01899, EC 1.1.1.42). Catalysed by isocitrate dehydrogenase: icd (STAUR_4050). Then: Oxalosuccinate <=> 2-Oxoglutarate + CO2 (R00268, EC 1.1.1.42). Catalysed by isocitrate dehydrogenase: icd. Alternatively: Isocitrate + NADP+ <=> 2-Oxoglutarate + CO2 + NADPH + H+ (R00267, EC 1.1.1.42). Catalysed by isocitrate dehydrogenase: icd. Alternatively: Isocitrate + NAD+ <=> 2-Oxoglutarate + CO2 + NADH + H+ (R00709, EC 1.1.1.41). Catalysed by isocitrate dehydrogenase (NAD+): STAUR_6918.
(4) 2-Oxoglutarate + Enzyme N6-(lipoyl)lysine => [Dihydrolipoyllysine-residue succinyltransferase] S-succinyldihydrolipoyllysine. 2-Oxoglutarate + Thiamin diphosphate <=> 3-Carboxy-1-hydroxypropyl-ThPP + CO2 (R00621, EC 1.2.4.2). Catalysed by 2-oxoglutarate dehydrogenase E1 component: sucA (STAUR_6712). Then: 3-Carboxy-1-hydroxypropyl-ThPP + Enzyme N6-(lipoyl)lysine <=> [Dihydrolipoyllysine-residue succinyltransferase] S-succinyldihydrolipoyllysine + Thiamin diphosphate (R03316, EC 1.2.4.2). Catalysed by 2-oxoglutarate dehydrogenase E1 component: sucA. Alternatively: 2-Oxoglutarate + Enzyme N6-(lipoyl)lysine <=> [Dihydrolipoyllysine-residue succinyltransferase] S-succinyldihydrolipoyllysine + CO2 (R01700, EC 1.2.4.2). Catalysed by 2-oxoglutarate dehydrogenase E1 component: sucA.
(5) [Dihydrolipoyllysine-residue succinyltransferase] S-succinyldihydrolipoyllysine => Succinyl-CoA + Enzyme N6-(dihydrolipoyl)lysine. Succinyl-CoA + Enzyme N6-(dihydrolipoyl)lysine <=> CoA + [Dihydrolipoyllysine-residue succinyltransferase] S-succinyldihydrolipoyllysine (R02570, EC 2.3.1.61). Catalysed by 2-oxoglutarate dehydrogenase E2 component (dihydrolipoamide succinyltransferase): sucB (STAUR_6713).
(6) Enzyme N6-(dihydrolipoyl)lysine <=> Enzyme N6-(lipoyl)lysine. Enzyme N6-(dihydrolipoyl)lysine + NAD+ <=> Enzyme N6-(lipoyl)lysine + NADH + H+ (R07618, EC 1.8.1.4). Catalysed by dihydrolipoyl dehydrogenase: lpdA (STAUR_4671).
(7) Succinyl-CoA <=> Succinate. ATP + Succinate + CoA <=> ADP + Orthophosphate + Succinyl-CoA (R00405, EC 6.2.1.5). Catalysed by succinyl-CoA synthetase alpha subunit: sucD (STAUR_4055); succinyl-CoA synthetase beta subunit: sucC (STAUR_4054).
(8) Succinate <=> Fumarate. Quinone + Succinate <=> Hydroquinone + Fumarate (R02164, EC 1.3.5.1). Catalysed by succinate dehydrogenase flavoprotein subunit: sdhA (STAUR_4052); succinate dehydrogenase iron-sulfur subunit: sdhB (STAUR_4053); succinate dehydrogenase cytochrome b subunit: sdhC (STAUR_1634).
(9) Fumarate <=> (S)-Malate. (S)-Malate <=> Fumarate + H2O (R01082, EC 4.2.1.2). Catalysed by fumarate hydratase, class II: fumC (STAUR_7176).
(10) (S)-Malate <=> Oxaloacetate. (S)-Malate + NAD+ <=> Oxaloacetate + NADH + H+ (R00342, EC 1.1.1.37). Catalysed by malate dehydrogenase: mdh (STAUR_4051).

## Reaction sequence 4
(1) beta-D-Glucose 6-phosphate <=> D-Glucono-1,5-lactone 6-phosphate. beta-D-Glucose 6-phosphate + NADP+ <=> D-Glucono-1,5-lactone 6-phosphate + NADPH + H+ (R02736, EC 1.1.1.363, 1.1.1.49). Catalysed by glucose-6-phosphate 1-dehydrogenase: zwf (STAUR_7039). Alternatively: beta-D-Glucose 6-phosphate + NAD+ <=> D-Glucono-1,5-lactone 6-phosphate + NADH + H+ (R10907, EC 1.1.1.363). Catalysed by glucose-6-phosphate 1-dehydrogenase: zwf.
(2) D-Glucono-1,5-lactone 6-phosphate <=> 6-Phospho-D-gluconate. D-Glucono-1,5-lactone 6-phosphate + H2O <=> 6-Phospho-D-gluconate (R02035, EC 3.1.1.31). Catalysed by 6-phosphogluconolactonase: pgl (STAUR_7040); 6-phosphogluconolactonase: STAUR_1478, STAUR_5260.
(3) 6-Phospho-D-gluconate <=> D-Ribulose 5-phosphate. 6-Phospho-D-gluconate + NADP+ <=> D-Ribulose 5-phosphate + CO2 + NADPH + H+ (R01528, EC 1.1.1.44). Catalysed by 6-phosphogluconate dehydrogenase: gnd (STAUR_7041). Alternatively: 6-Phospho-D-gluconate + NAD+ <=> D-Ribulose 5-phosphate + CO2 + NADH + H+ (R10221, EC 1.1.1.343). Catalysed by 6-phosphogluconate dehydrogenase: gnd.
(4) D-Ribulose 5-phosphate <=> D-Xylulose 5-phosphate (R01529, EC 5.1.3.1). Catalysed by ribulose-phosphate 3-epimerase: rpe (STAUR_6856).
(5) From the product of step 3: D-Ribulose 5-phosphate <=> D-Ribose 5-phosphate. D-Ribose 5-phosphate <=> D-Ribulose 5-phosphate (R01056, EC 5.3.1.6). Catalysed by ribose 5-phosphate isomerase B: rpiB (STAUR_5617).
(6) D-Ribose 5-phosphate + D-Xylulose 5-phosphate <=> Sedoheptulose 7-phosphate + D-Glyceraldehyde 3-phosphate. Sedoheptulose 7-phosphate + D-Glyceraldehyde 3-phosphate <=> D-Ribose 5-phosphate + D-Xylulose 5-phosphate (R01641, EC 2.2.1.1). Catalysed by transketolase: tkt (STAUR_0439).
(7) Sedoheptulose 7-phosphate + D-Glyceraldehyde 3-phosphate <=> D-Erythrose 4-phosphate + D-Fructose 6-phosphate (R08575, EC 2.2.1.2). Catalysed by transaldolase: STAUR_6590, STAUR_6930.
(8) D-Erythrose 4-phosphate + D-Xylulose 5-phosphate <=> D-Fructose 6-phosphate + D-Glyceraldehyde 3-phosphate. D-Fructose 6-phosphate + D-Glyceraldehyde 3-phosphate <=> D-Erythrose 4-phosphate + D-Xylulose 5-phosphate (R01067, EC 2.2.1.1). Catalysed by transketolase: tkt.
(9) D-Fructose 6-phosphate <=> alpha-D-Glucose 6-phosphate. alpha-D-Glucose 6-phosphate <=> D-Fructose 6-phosphate (R13199, EC 5.3.1.9). Catalysed by glucose-6-phosphate isomerase: pgi (STAUR_0949).
(10) alpha-D-Glucose 6-phosphate <=> beta-D-Glucose 6-phosphate (R02739, EC 5.3.1.9). Catalysed by glucose-6-phosphate isomerase: pgi.

## Reaction sequence 5
(1) Pyruvate <=> (S)-2-Acetolactate. (S)-2-Acetolactate + CO2 <=> 2 Pyruvate (R00226, EC 2.2.1.6). Catalysed by acetolactate synthase I/II/III large subunit: alsS (STAUR_5347), ilvB (STAUR_6803); acetolactate synthase I/III small subunit: ilvN (STAUR_6804).
(2) (S)-2-Acetolactate <=> 3-Hydroxy-3-methyl-2-oxobutanoic acid (R05071, EC 1.1.1.86). Catalysed by ketol-acid reductoisomerase: ilvC (STAUR_6806).
(3) 3-Hydroxy-3-methyl-2-oxobutanoic acid => (R)-2,3-Dihydroxy-3-methylbutanoate. (R)-2,3-Dihydroxy-3-methylbutanoate + NADP+ <=> 3-Hydroxy-3-methyl-2-oxobutanoic acid + NADPH + H+ (R04440, EC 1.1.1.86). Catalysed by ketol-acid reductoisomerase: ilvC.
Alternative to steps 2-3: (S)-2-Acetolactate => (R)-2,3-Dihydroxy-3-methylbutanoate. (R)-2,3-Dihydroxy-3-methylbutanoate + NADP+ <=> (S)-2-Acetolactate + NADPH + H+ (R04439, EC 1.1.1.86). Catalysed by ketol-acid reductoisomerase: ilvC.
(4) (R)-2,3-Dihydroxy-3-methylbutanoate <=> 3-Methyl-2-oxobutanoic acid. (R)-2,3-Dihydroxy-3-methylbutanoate <=> 3-Methyl-2-oxobutanoic acid + H2O (R04441, EC 4.2.1.9). Catalysed by dihydroxy-acid dehydratase: ilvD (STAUR_2011).
(5) 3-Methyl-2-oxobutanoic acid <=> L-Valine. L-Valine + 2-Oxoglutarate <=> 3-Methyl-2-oxobutanoic acid + L-Glutamate (R01214, EC 2.6.1.42). Catalysed by branched-chain amino acid aminotransferase: STAUR_0785, ilvE (STAUR_5122), STAUR_6805.
(6) New starting compound: 2-Oxobutanoate <=> (S)-2-Aceto-2-hydroxybutanoate. Pyruvate + 2-Oxobutanoate <=> (S)-2-Aceto-2-hydroxybutanoate + CO2 (R08648, EC 2.2.1.6). Catalysed by acetolactate synthase I/II/III large subunit: alsS, ilvB; acetolactate synthase I/III small subunit: ilvN.
(7) (S)-2-Aceto-2-hydroxybutanoate <=> (R)-3-Hydroxy-3-methyl-2-oxopentanoate (R05069, EC 1.1.1.86). Catalysed by ketol-acid reductoisomerase: ilvC.
(8) (R)-3-Hydroxy-3-methyl-2-oxopentanoate => (R)-2,3-Dihydroxy-3-methylpentanoate. (R)-2,3-Dihydroxy-3-methylpentanoate + NADP+ <=> (R)-3-Hydroxy-3-methyl-2-oxopentanoate + NADPH + H+ (R05068, EC 1.1.1.86). Catalysed by ketol-acid reductoisomerase: ilvC.
(9) (R)-2,3-Dihydroxy-3-methylpentanoate <=> (S)-3-Methyl-2-oxopentanoic acid. (R)-2,3-Dihydroxy-3-methylpentanoate <=> (S)-3-Methyl-2-oxopentanoic acid + H2O (R05070, EC 4.2.1.9). Catalysed by dihydroxy-acid dehydratase: ilvD.
(10) (S)-3-Methyl-2-oxopentanoic acid <=> L-Isoleucine. L-Isoleucine + 2-Oxoglutarate <=> (S)-3-Methyl-2-oxopentanoic acid + L-Glutamate (R02199, EC 2.6.1.42). Catalysed by branched-chain amino acid aminotransferase: STAUR_0785, ilvE, STAUR_6805.

## Reaction sequence 6
(1) 5-Phospho-alpha-D-ribose 1-diphosphate + L-Glutamine <=> 5-Phosphoribosylamine. 5-Phosphoribosylamine + Diphosphate + L-Glutamate <=> L-Glutamine + 5-Phospho-alpha-D-ribose 1-diphosphate + H2O (R01072, EC 2.4.2.14). Catalysed by amidophosphoribosyltransferase: purF (STAUR_1671).
(2) 5-Phosphoribosylamine <=> 5'-Phosphoribosylglycinamide. ATP + 5-Phosphoribosylamine + Glycine <=> ADP + Orthophosphate + 5'-Phosphoribosylglycinamide (R04144, EC 6.3.4.13). Catalysed by phosphoribosylamine---glycine ligase: purD (STAUR_5184).
(3) 5'-Phosphoribosylglycinamide <=> 5'-Phosphoribosyl-N-formylglycinamide. 10-Formyltetrahydrofolate + 5'-Phosphoribosylglycinamide <=> Tetrahydrofolate + 5'-Phosphoribosyl-N-formylglycinamide (R04325, EC 2.1.2.2). Catalysed by phosphoribosylglycinamide formyltransferase 1: purN (STAUR_3452).
(4) 5'-Phosphoribosyl-N-formylglycinamide <=> 2-(Formamido)-N1-(5'-phosphoribosyl)acetamidine. ATP + 5'-Phosphoribosyl-N-formylglycinamide + L-Glutamine + H2O <=> ADP + Orthophosphate + 2-(Formamido)-N1-(5'-phosphoribosyl)acetamidine + L-Glutamate (R04463, EC 6.3.5.3). Catalysed by phosphoribosylformylglycinamidine synthase: purL (STAUR_7607).
(5) 2-(Formamido)-N1-(5'-phosphoribosyl)acetamidine <=> Aminoimidazole ribotide. ATP + 2-(Formamido)-N1-(5'-phosphoribosyl)acetamidine <=> ADP + Orthophosphate + Aminoimidazole ribotide (R04208, EC 6.3.3.1). Catalysed by phosphoribosylformylglycinamidine cyclo-ligase: purM (STAUR_3453).
(6) Aminoimidazole ribotide <=> 5-Carboxyamino-1-(5-phospho-D-ribosyl)imidazole. ATP + Aminoimidazole ribotide + HCO3- <=> ADP + Orthophosphate + 5-Carboxyamino-1-(5-phospho-D-ribosyl)imidazole (R07404, EC 6.3.4.18). Catalysed by 5-(carboxyamino)imidazole ribonucleotide synthase: purK (STAUR_3256).
(7) 5-Carboxyamino-1-(5-phospho-D-ribosyl)imidazole <=> 1-(5-Phospho-D-ribosyl)-5-amino-4-imidazolecarboxylate (R07405, EC 5.4.99.18). Catalysed by 5-(carboxyamino)imidazole ribonucleotide mutase: purE (STAUR_3257).
(8) 1-(5-Phospho-D-ribosyl)-5-amino-4-imidazolecarboxylate <=> 1-(5'-Phosphoribosyl)-5-amino-4-(N-succinocarboxamide)-imidazole. ATP + 1-(5-Phospho-D-ribosyl)-5-amino-4-imidazolecarboxylate + L-Aspartate <=> ADP + Orthophosphate + 1-(5'-Phosphoribosyl)-5-amino-4-(N-succinocarboxamide)-imidazole (R04591, EC 6.3.2.6). Catalysed by phosphoribosylaminoimidazole-succinocarboxamide synthase: STAUR_6182.
(9) 1-(5'-Phosphoribosyl)-5-amino-4-(N-succinocarboxamide)-imidazole <=> 1-(5'-Phosphoribosyl)-5-amino-4-imidazolecarboxamide. 1-(5'-Phosphoribosyl)-5-amino-4-(N-succinocarboxamide)-imidazole <=> Fumarate + 1-(5'-Phosphoribosyl)-5-amino-4-imidazolecarboxamide (R04559, EC 4.3.2.2). Catalysed by adenylosuccinate lyase: purB (STAUR_6183).
(10) 1-(5'-Phosphoribosyl)-5-amino-4-imidazolecarboxamide <=> 1-(5'-Phosphoribosyl)-5-formamido-4-imidazolecarboxamide. 10-Formyltetrahydrofolate + 1-(5'-Phosphoribosyl)-5-amino-4-imidazolecarboxamide <=> Tetrahydrofolate + 1-(5'-Phosphoribosyl)-5-formamido-4-imidazolecarboxamide (R04560, EC 2.1.2.3). Catalysed by phosphoribosylaminoimidazolecarboxamide formyltransferase / IMP cyclohydrolase: purH (STAUR_5186).
(11) 1-(5'-Phosphoribosyl)-5-formamido-4-imidazolecarboxamide <=> IMP. IMP + H2O <=> 1-(5'-Phosphoribosyl)-5-formamido-4-imidazolecarboxamide (R01127, EC 3.5.4.10). Catalysed by phosphoribosylaminoimidazolecarboxamide formyltransferase / IMP cyclohydrolase: purH.

## Reaction sequence 7
(1) L-Glutamate <=> L-Glutamyl-tRNA(Glu). tRNA(Glu) + L-Glutamate + ATP <=> L-Glutamyl-tRNA(Glu) + Diphosphate + AMP (R05578, EC 6.1.1.17). Catalysed by glutamyl-tRNA synthetase: STAUR_1904, gltX (STAUR_3412).
(2) L-Glutamyl-tRNA(Glu) <=> (S)-4-Amino-5-oxopentanoate. L-Glutamyl-tRNA(Glu) + NADPH + H+ <=> (S)-4-Amino-5-oxopentanoate + tRNA(Glu) + NADP+ (R04109, EC 1.2.1.70). Catalysed by glutamyl-tRNA reductase: hemA (STAUR_3388), STAUR_4266.
(3) (S)-4-Amino-5-oxopentanoate <=> 5-Aminolevulinate. 5-Aminolevulinate <=> (S)-4-Amino-5-oxopentanoate (R02272, EC 5.4.3.8). Catalysed by glutamate-1-semialdehyde 2,1-aminomutase: STAUR_0701, hemL (STAUR_8101).
(4) 5-Aminolevulinate <=> Porphobilinogen. 2 5-Aminolevulinate <=> Porphobilinogen + 2 H2O (R00036, EC 4.2.1.24). Catalysed by porphobilinogen synthase: hemB (STAUR_4570).
(5) Porphobilinogen <=> Hydroxymethylbilane. 4 Porphobilinogen + H2O <=> Hydroxymethylbilane + 4 Ammonia (R00084, EC 2.5.1.61). Catalysed by hydroxymethylbilane synthase: hemC (STAUR_3389).
(6) Hydroxymethylbilane <=> Uroporphyrinogen III. Hydroxymethylbilane <=> Uroporphyrinogen III + H2O (R03165, EC 4.2.1.75). Catalysed by uroporphyrinogen-III synthase: hemD (STAUR_3390).
(7) Uroporphyrinogen III <=> Coproporphyrinogen III. Uroporphyrinogen III <=> Coproporphyrinogen III + 4 CO2 (R03197, EC 4.1.1.37). Catalysed by uroporphyrinogen decarboxylase: hemE (STAUR_6083).

The pathway described above: Metabolic pathways - Stigmatella aurantiaca
KEGG pathway sur01100
Class: Pathway map
